Pathway: Folate biosynthesis - Helicobacter pylori Cuz20
KEGG pathway hpu00790
Organism: Helicobacter pylori Cuz20 (Prokaryotes > Bacteria > Campylobacterota > Helicobacter)
Genes are placed on KEGG's reference pathway by orthology. The organism may not use every step.
Class: Metabolism > Metabolism of cofactors and vitamins

## PreQ1 biosynthesis, GTP => 7-Aminomethyl-7-deazaguanine (module M00988, complete in this genome)
Step 1: GTP => Formamidopyrimidine nucleoside triphosphate. GTP + H2O <=> Formamidopyrimidine nucleoside triphosphate (R00428, EC 3.5.4.16). Catalysed by GTP cyclohydrolase IA: folE (HPCU_04875); GTP cyclohydrolase I: HPCU_05045.
Step 2: Formamidopyrimidine nucleoside triphosphate => 2,5-Diaminopyrimidine nucleoside triphosphate. Formamidopyrimidine nucleoside triphosphate + H2O <=> 2,5-Diaminopyrimidine nucleoside triphosphate + Formate (R05046, EC 3.5.4.16). Catalysed by GTP cyclohydrolase IA: folE; GTP cyclohydrolase I: HPCU_05045.
Step 3: 2,5-Diaminopyrimidine nucleoside triphosphate <=> 2,5-Diamino-6-(5'-triphosphoryl-3',4'-trihydroxy-2'-oxopentyl)-amino-4-oxopyrimidine (R05048, EC 3.5.4.16). Catalysed by GTP cyclohydrolase IA: folE; GTP cyclohydrolase I: HPCU_05045.
Step 4: 2,5-Diamino-6-(5'-triphosphoryl-3',4'-trihydroxy-2'-oxopentyl)-amino-4-oxopyrimidine => 7,8-Dihydroneopterin 3'-triphosphate. 7,8-Dihydroneopterin 3'-triphosphate + H2O <=> 2,5-Diamino-6-(5'-triphosphoryl-3',4'-trihydroxy-2'-oxopentyl)-amino-4-oxopyrimidine (R04639, EC 3.5.4.16). Catalysed by GTP cyclohydrolase IA: folE; GTP cyclohydrolase I: HPCU_05045.
Step 5: 7,8-Dihydroneopterin 3'-triphosphate => 6-Carboxy-5,6,7,8-tetrahydropterin. 7,8-Dihydroneopterin 3'-triphosphate + H2O <=> 6-Carboxy-5,6,7,8-tetrahydropterin + Acetaldehyde + Triphosphate (R09959, EC 4.1.2.50). Catalysed by 6-pyruvoyltetrahydropterin/6-carboxytetrahydropterin synthase: HPCU_04895.
Step 6: 6-Carboxy-5,6,7,8-tetrahydropterin => 7-Carboxy-7-carbaguanine. 6-Carboxy-5,6,7,8-tetrahydropterin <=> 7-Carboxy-7-carbaguanine + Ammonia (R10002, EC 4.3.99.3). Catalysed by 7-carboxy-7-deazaguanine synthase: HPCU_04900.
Step 7: 7-Carboxy-7-carbaguanine => 7-Cyano-7-carbaguanine. 2 ATP + Ammonia + 7-Carboxy-7-carbaguanine <=> 2 AMP + 2 Diphosphate + 7-Cyano-7-carbaguanine (R09978, EC 6.3.4.20). Catalysed by 7-cyano-7-deazaguanine synthase: HPCU_03475.
Step 8: 7-Cyano-7-carbaguanine => 7-Aminomethyl-7-carbaguanine. 7-Aminomethyl-7-carbaguanine + 2 NADP+ <=> 7-Cyano-7-carbaguanine + 2 NADPH + 2 H+ (R07605, EC 1.7.1.13). Catalysed by 7-cyano-7-deazaguanine reductase: HPCU_07110.

## Molybdenum cofactor biosynthesis, GTP => molybdenum cofactor (module M00880, complete in this genome)
Step 1: GTP => (8S)-3',8-Cyclo-7,8-dihydroguanosine 5'-triphosphate. GTP + S-Adenosyl-L-methionine + Reduced acceptor <=> (8S)-3',8-Cyclo-7,8-dihydroguanosine 5'-triphosphate + 5'-Deoxyadenosine + L-Methionine + Acceptor (R09394, EC 4.1.99.22). Catalysed by GTP 3',8-cyclase: moaA (HPCU_04085).
Step 2: (8S)-3',8-Cyclo-7,8-dihydroguanosine 5'-triphosphate => Precursor Z. (8S)-3',8-Cyclo-7,8-dihydroguanosine 5'-triphosphate + H2O <=> Precursor Z + Diphosphate (R11372, EC 4.6.1.17). Catalysed by cyclic pyranopterin monophosphate synthase: moaC (HPCU_04230).
Step 3: Precursor Z => Molybdopterin. Precursor Z + 2 Thiocarboxy-[sulfur-carrier protein] <=> Molybdopterin + 2 Sulfur-carrier protein (R09395, EC 2.8.1.12). Catalysed by molybdopterin synthase catalytic subunit: HPCU_04240.
Step 4: Molybdopterin => Adenylated molybdopterin. ATP + Molybdopterin <=> Diphosphate + Adenylated molybdopterin (R09726, EC 2.7.7.75). Catalysed by molybdopterin adenylyltransferase: mogA (HPCU_04235).
Step 5: Adenylated molybdopterin => Molybdoenzyme molybdenum cofactor. Adenylated molybdopterin + Molybdate <=> Molybdoenzyme molybdenum cofactor + AMP + H2O (R09735, EC 2.10.1.1). Catalysed by molybdopterin molybdotransferase: HPCU_00815.

## Tetrahydrofolate biosynthesis, GTP => THF (module M00126, partly present)
Step 1: GTP => Formamidopyrimidine nucleoside triphosphate. Reaction R00428 (folE, HPCU_05045), as in step 1 of module M00988.
Step 2: Formamidopyrimidine nucleoside triphosphate => 2,5-Diaminopyrimidine nucleoside triphosphate. Reaction R05046 (folE, HPCU_05045), as in step 2 of module M00988.
Step 3: 2,5-Diaminopyrimidine nucleoside triphosphate => 2,5-Diamino-6-(5'-triphosphoryl-3',4'-trihydroxy-2'-oxopentyl)-amino-4-oxopyrimidine. Reaction R05048 (folE, HPCU_05045), as in step 3 of module M00988.
Step 4: 2,5-Diamino-6-(5'-triphosphoryl-3',4'-trihydroxy-2'-oxopentyl)-amino-4-oxopyrimidine => 7,8-Dihydroneopterin 3'-triphosphate. Reaction R04639 (folE, HPCU_05045), as in step 4 of module M00988.
Step 5: 7,8-Dihydroneopterin 3'-triphosphate => Dihydroneopterin phosphate. Reaction R04638. No gene is listed for this step.
Step 6: Dihydroneopterin phosphate => 7,8-Dihydroneopterin. Reaction R04621. No gene is listed for this step.
Step 7: 7,8-Dihydroneopterin => 6-(Hydroxymethyl)-7,8-dihydropterin. 7,8-Dihydroneopterin <=> Glycolaldehyde + 6-(Hydroxymethyl)-7,8-dihydropterin (R03504, EC 4.1.2.25). Catalysed by 7,8-dihydroneopterin aldolase/epimerase/oxygenase: HPCU_07610.
Step 8: 6-(Hydroxymethyl)-7,8-dihydropterin => 6-Hydroxymethyl-7,8-dihydropterin diphosphate. ATP + 6-(Hydroxymethyl)-7,8-dihydropterin <=> AMP + 6-Hydroxymethyl-7,8-dihydropterin diphosphate (R03503, EC 2.7.6.3). Catalysed by 2-amino-4-hydroxy-6-hydroxymethyldihydropteridine diphosphokinase: HPCU_02390.
Step 9: From the product of step 7: 6-(Hydroxymethyl)-7,8-dihydropterin => Dihydropteroate. 6-(Hydroxymethyl)-7,8-dihydropterin + 4-Aminobenzoate <=> Dihydropteroate + H2O (R03066, EC 2.5.1.15). Catalysed by dihydropteroate synthase: HPCU_06265.
Step 10: From the product of step 8: 6-Hydroxymethyl-7,8-dihydropterin diphosphate => Dihydropteroate. 6-Hydroxymethyl-7,8-dihydropterin diphosphate + 4-Aminobenzoate <=> Diphosphate + Dihydropteroate (R03067, EC 2.5.1.15). Catalysed by dihydropteroate synthase: HPCU_06265.
Step 11: Dihydropteroate => Dihydrofolate. ATP + Dihydropteroate + L-Glutamate <=> ADP + Orthophosphate + Dihydrofolate (R02237, EC 6.3.2.12, 6.3.2.17). Catalysed by dihydrofolate synthase / folylpolyglutamate synthase: HPCU_07925.
Step 12: Dihydrofolate <=> Tetrahydrofolate. Reaction R00936 or R00939. No gene is listed for this step.

## Further reactions
* GTP => 2,5-Diamino-6-(5-phospho-D-ribosylamino)pyrimidin-4(3H)-one. GTP + 4 H2O <=> Formate + 2,5-Diamino-6-(5-phospho-D-ribosylamino)pyrimidin-4(3H)-one + 2 Orthophosphate (R00425, EC 3.5.4.25). Catalysed by GTP cyclohydrolase II: ribA (HPCU_04250); 3,4-dihydroxy 2-butanone 4-phosphate synthase / GTP cyclohydrolase II: HPCU_04260.
* 7,8-Dihydroneopterin 3'-triphosphate => 6-Pyruvoyltetrahydropterin. 7,8-Dihydroneopterin 3'-triphosphate <=> 6-Pyruvoyltetrahydropterin + Triphosphate (R04286, EC 4.2.3.12). Catalysed by 6-pyruvoyltetrahydropterin/6-carboxytetrahydropterin synthase: HPCU_04895.
* 7,8-Dihydroneopterin => 7,8-Dihydroxanthopterin. 7,8-Dihydroneopterin + Oxygen <=> 7,8-Dihydroxanthopterin + Formate + Glycolaldehyde (R11037, EC 1.13.11.81). Catalysed by 7,8-dihydroneopterin aldolase/epimerase/oxygenase: HPCU_07610.
* 7,8-Dihydroneopterin <=> 7,8-Dihydromonapterin (R11073, EC 5.1.99.8). Catalysed by 7,8-dihydroneopterin aldolase/epimerase/oxygenase: HPCU_07610.
* Tetrahydrofolate <=> THF-L-glutamate. ATP + Tetrahydrofolate + L-Glutamate <=> ADP + Orthophosphate + THF-L-glutamate (R00942, EC 6.3.2.17). Catalysed by dihydrofolate synthase / folylpolyglutamate synthase: HPCU_07925.
* Molybdoenzyme molybdenum cofactor => Guanylyl molybdenum cofactor. Molybdoenzyme molybdenum cofactor + GTP <=> Guanylyl molybdenum cofactor + Diphosphate (R11581, EC 2.7.7.77). Catalysed by molybdenum cofactor guanylyltransferase: HPCU_04090.
* Chorismate => 4-Amino-4-deoxychorismate. Chorismate + L-Glutamine <=> 4-Amino-4-deoxychorismate + L-Glutamate (R01716, EC 2.6.1.85). Catalysed by para-aminobenzoate synthetase / 4-amino-4-deoxychorismate lyase: HPCU_01800.
* 4-Amino-4-deoxychorismate => 4-Aminobenzoate. 4-Amino-4-deoxychorismate <=> 4-Aminobenzoate + Pyruvate (R05553, EC 4.1.3.38). Catalysed by para-aminobenzoate synthetase / 4-amino-4-deoxychorismate lyase: HPCU_01800.
* THF-polyglutamate <=> THF-polyglutamate. ATP + THF-polyglutamate(n) + L-Glutamate <=> ADP + Orthophosphate + THF-polyglutamate(n+1) (R04241, EC 6.3.2.17). Catalysed by dihydrofolate synthase / folylpolyglutamate synthase: HPCU_07925.

## Modules complete in this genome
* Molybdenum cofactor biosynthesis, GTP => molybdenum cofactor (M00880)
* PreQ1 biosynthesis, GTP => 7-Aminomethyl-7-deazaguanine (M00988)
